Cardiolipin Biosynthesis CL(a-13:0/i-16:0/18:2(9Z,11Z)/23:0) (SMP0438889)

Organism: Homo sapiens
Category: Metabolite Pathway / Metabolic

Summary:
Cardiolipin (CL) is an important component of the inner mitochondrial membrane where it constitutes about 20% of the total lipid composition. It is essential for the optimal function of numerous enzymes that are involved in mitochondrial energy metabolism (Wikipedia). Cardiolipin biosynthesis occurs mainly in the mitochondria, but there also exists an alternative synthesis route for CDP-diacylglycerol that takes place in the endoplasmic reticulum. This second route may supplement this pathway. All membrane-localized enzymes are coloured dark green in the image. First, dihydroxyacetone phosphate (or glycerone phosphate) from glycolysis is used by the cytosolic enzyme glycerol-3-phosphate dehydrogenase [NAD(+)] to synthesize sn-glycerol 3-phosphate. Second, the mitochondrial outer membrane enzyme glycerol-3-phosphate acyltransferase esterifies an acyl-group to the sn-1 position of sn-glycerol 3-phosphate to form 1-acyl-sn-glycerol 3-phosphate (lysophosphatidic acid or LPA). Third, the enzyme 1-acyl-sn-glycerol-3-phosphate acyltransferase converts LPA into phosphatidic acid (PA or 1,2-diacyl-sn-glycerol 3-phosphate) by esterifying an acyl-group to the sn-2 position of the glycerol backbone. PA is then transferred to the inner mitochondrial membrane to continue cardiolipin synthesis. Fourth, magnesium-dependent phosphatidate cytidylyltransferase catalyzes the conversion of PA into CDP-diacylglycerol. Fifth, CDP-diacylglycerol--glycerol-3-phosphate 3-phosphatidyltransferase synthesizes phosphatidylglycerophosphate (PGP). Sixth, phosphatidylglycerophosphatase and protein-tyrosine phosphatase dephosphorylates PGP to form phosphatidylglycerol (PG). Last, cardiolipin synthase catalyzes the synthesis of cardiolipin by transferring a phosphatidyl group from a second CDP-diacylglycerol to PG. It requires a divalent metal cation cofactor.

References:
PMID 16678169, PMID 21173190, PMID 22409430, PMID 18238778, PMID 24549054, PMID 7772607, PMID 14702039, PMID 17974005